# Taurine and hypotaurine metabolism - Actinoplanes sp. NBRC 14428
KEGG pathway actr00430
Organism: Actinoplanes sp. NBRC 14428 (Prokaryotes > Bacteria > Actinomycetota > Actinoplanes)
Projected from a reference pathway through KEGG orthologs, so not all of it need apply to this organism.
Class: Metabolism > Metabolism of other amino acids

[Phosphate acetyltransferase-acetate kinase pathway, acetyl-CoA => acetate (module M00579, complete in this genome)]
Step 1: Acetyl-CoA <=> Acetyl phosphate. Acetyl-CoA + Orthophosphate <=> CoA + Acetyl phosphate (R00230, EC 2.3.1.8). Catalysed by phosphate acetyltransferase: pta (Asp14428_58480).
Step 2: Acetyl phosphate <=> Acetate. ATP + Acetate <=> ADP + Acetyl phosphate (R00315, EC 2.7.2.1). Catalysed by acetate kinase: ackA (Asp14428_58470).

[Further reactions]
* L-Glutamate => 2-Oxoglutarate. L-Glutamate + NAD+ + H2O <=> 2-Oxoglutarate + Ammonia + NADH + H+ (R00243, EC 1.4.1.2). Catalysed by glutamate dehydrogenase: Asp14428_60080.
* Taurine => 5-L-Glutamyl-taurine. (5-L-Glutamyl)-peptide + Taurine <=> Peptide + 5-L-Glutamyl-taurine (R01687, EC 2.3.2.2). Catalysed by gamma-glutamyltranspeptidase / glutathione hydrolase: ggt (Asp14428_39120), Asp14428_70180, Asp14428_19270.
* L-Alanine <=> Pyruvate. L-Alanine + NAD+ + H2O <=> Pyruvate + Ammonia + NADH + H+ (R00396, EC 1.4.1.1). Catalysed by alanine dehydrogenase: Asp14428_73190.

[Modules complete in this genome]
* Phosphate acetyltransferase-acetate kinase pathway, acetyl-CoA => acetate (M00579)
